Biosynthesis of siderophore group nonribosomal peptides in Bacillus clausii (strain KSM-K16)
Subsystem of Path2Models BMID000000140784, a genome-scale metabolic model of Bacillus clausii (strain KSM-K16). It holds 3 reactions and 1 gene.
The model assigns no subsystems; reactions are grouped by the KEGG pathway of their KEGG reaction, so a group may be only a fragment of its pathway. Arrows are two-way because the pipeline did not curate directions.

1. 2,3-dihydro-2,3-dihydroxybenzoate:NAD+ oxidoreductase, EC 1.3.1.28
   H(+) + NADH(2-) + 2,3-dihydroxybenzoate <-> 2,3-dihydroxy-2,3-dihydrobenzoate + NAD(+)  (intracellular)

2. Isochorismate pyruvate-hydrolase, EC 3.3.2.1
   H2O + isochorismate(2-) <-> 2,3-dihydroxy-2,3-dihydrobenzoate + pyruvate  (intracellular)
   Genes: MetaCyc_GHMP_1016_MONOMER

3. chorismate hydroxymutase, EC 5.4.4.2, 5.4.99.6
   chorismate(2-) <-> isochorismate(2-)  (intracellular)